Arginine and proline metabolism in Bordetella petrii (strain ATCC BAA-461 / DSM 12804 / CCUG 43448)
Subsystem of Path2Models BMID000000141046, a genome-scale metabolic model of Bordetella petrii (strain ATCC BAA-461 / DSM 12804 / CCUG 43448). It holds 62 reactions and 100 genes.
The model assigns no subsystems; reactions are grouped by the KEGG pathway of their KEGG reaction, so a group may be only a fragment of its pathway. Arrows are two-way because the pipeline did not curate directions.

1. L-Glutamate:ammonia ligase (ADP-forming), EC 6.3.1.2
   H(+) + L-glutamine zwitterion + ADP + phosphate <-> NH4(+) + ATP + L-glutamate  (intracellular)
   Genes: Bpet2274 or MetaCyc_GJBO_2302_MONOMER

2. L-glutamate:NAD+ oxidoreductase (deaminating), EC 1.4.1.2, 1.4.1.3, 1.4.1.4
   H2O + NAD(+) + L-glutamate <-> H(+) + NADH(2-) + NH4(+) + 2-oxoglutarate  (intracellular)
   Genes: Bpet2493 or Bpet0421 or Bpet0152 or Bpet0153 or Bpet3801 or Bpet4447

3. L-Glutamate:NADP+ oxidoreductase (deaminating), EC 1.4.1.13, 1.4.1.2, 1.4.1.3, 1.4.1.4
   H2O + NADP(+) + L-glutamate <-> H(+) + NH4(+) + 2-oxoglutarate + NADPH  (intracellular)
   Genes: Bpet2493 or Bpet0421 or Bpet0152 or Bpet0153 or Bpet3801 or Bpet4447 or MetaCyc_GJBO_153_MONOMER or MetaCyc_GJBO_154_MONOMER or MetaCyc_GJBO_424_MONOMER or MetaCyc_GJBO_2520_MONOMER

4. N2-Acetyl-L-ornithine:2-oxoglutarate aminotransferase, EC 2.6.1.11
   2-oxoglutarate + N(2)-acetyl-L-ornithine zwitterion <-> 2-acetamido-5-oxopentanoate + L-glutamate  (intracellular)
   Genes: Bpet0042 or MetaCyc_GJBO_42_MONOMER

5. N-acetyl-L-glutamate-5-semialdehyde:NADP+ 5-oxidoreductase (phosphrylating), EC 1.2.1.38
   H(+) + N-acetyl-L-gamma-glutamyl phosphate(3-) + NADPH <-> 2-acetamido-5-oxopentanoate + NADP(+) + phosphate  (intracellular)
   Genes: Bpet0595 or Bpet4147 or MetaCyc_GJBO_598_MONOMER or MetaCyc_GJBO_4210_MONOMER

6. (S)-1-pyrroline-5-carboxylate:NADP+ oxidoreductase, EC 1.5.1.12
   2 H2O + (S)-1-pyrroline-5-carboxylate + NADP(+) <-> H(+) + NADPH + L-glutamate  (intracellular)
   Genes: Bpet2655 or MetaCyc_GJBO_2683_MONOMER

7. (S)-1-pyrroline-5-carboxylate:NAD+ oxidoreductase, EC 1.5.1.-, 1.5.1.12
   2 H2O + (S)-1-pyrroline-5-carboxylate + NAD(+) <-> H(+) + NADH(2-) + L-glutamate  (intracellular)
   Genes: Bpet2655

8. acetyl-CoA:L-glutamate N-acetyltransferase, EC 2.1.4.1, 2.3.1.1
   H(+) + CoA + N-acetyl-L-glutamate(2-) <-> acetyl-CoA(4-) + L-glutamate  (intracellular)
   Genes: Bpet0541 or Bpet1964 or MetaCyc_GJBO_544_MONOMER or MetaCyc_GJBO_1988_MONOMER

9. acetyl-CoA:putrescine N-acetyltransferase, EC 2.3.1.57
   H(+) + N-acetylputrescinium + CoA <-> putrescine + acetyl-CoA(4-)  (intracellular)
   Genes: MetaCyc_GJBO_2334_MONOMER

10. S-adenosylmethioninamine:putrescine 3-aminopropyltransferase, EC 2.5.1.16
   H(+) + spermidine(3+) + 5'-S-methyl-5'-thioadenosine <-> putrescine + S-adenosylmethioninaminium  (intracellular)
   Genes: Bpet3209 or MetaCyc_GJBO_3251_MONOMER

11. S-adenosylmethioninamine:spermidine 3-aminopropyltransferase, EC 2.5.1.16, 2.5.1.22
   H(+) + 5'-S-methyl-5'-thioadenosine + spermine(4+) <-> spermidine(3+) + S-adenosylmethioninaminium  (intracellular)
   Genes: Bpet3209

12. S-adenosyl-L-methionine carboxy-lyase [(5-deoxy-5-adenosyl)(3-aminopropyl)methylsulfonium-forming], EC 4.1.1.50
   H(+) + S-adenosyl-L-methionine <-> CO(2) + S-adenosylmethioninaminium  (intracellular)

13. L-arginine carboxy-lyase (agmatine-forming), EC 4.1.1.19
   H(+) + L-argininium(1+) <-> CO(2) + agmatinium(2+)  (intracellular)
   Genes: Bpet4087 or MetaCyc_GJBO_4150_MONOMER

14. urea-1-carboxylate amidohydrolase, EC 3.5.1.54
   3 H(+) + urea-1-carboxylate + H2O <-> 2 CO(2) + 2 NH4(+)  (intracellular)
   Genes: Bpet0294 or MetaCyc_GJBO_295_MONOMER

15. N2-succinyl-L-arginine iminohydrolase (decarboxylating), EC 2.6.1.69, 3.5.3.23
   2 H(+) + N(2)-(3-carboxylatopropionyl)-L-arginine(1-) + 2 H2O <-> N(2)-succinyl-L-ornithinate(1-) + CO(2) + 2 NH4(+)  (intracellular)

16. N-Carbamoylsarcosine amidohydrolase, EC 3.5.1.59
   2 H(+) + N-carbamoylsarcosinate + H2O <-> CO(2) + NH4(+) + sarcosine  (intracellular)

17. ATP:carbamate phosphotransferase, EC 2.7.2.2
   2 H(+) + carbamoyl phosphate(2-) + ADP <-> CO(2) + NH4(+) + ATP  (intracellular)

18. 4-Guanidinobutanamide amidohydrolase, EC 3.5.1.4
   H2O + 4-guanidiniumylbutanamide(1+) <-> 4-guanidinobutanoic acid zwitterion + NH4(+)  (intracellular)
   Genes: Bpet3846 or MetaCyc_GJBO_82_MONOMER or MetaCyc_GJBO_290_MONOMER or MetaCyc_GJBO_857_MONOMER or MetaCyc_GJBO_2260_MONOMER or MetaCyc_GJBO_3905_MONOMER

19. N-Acetylputrescine:oxygen oxidoreductase(deaminating)(flavin-containing), EC 1.4.3.4
   H(+) + NH4(+) + 4-acetamidobutanal + hydrogen peroxide <-> H(+) + N-acetylputrescinium + H2O + dioxygen  (intracellular)
   Genes: Bpet4206 or MetaCyc_GJBO_4268_MONOMER

20. N-Acetylputrescine acetylhydrolase, EC 3.5.1.62
   putrescine + acetate <-> N-acetylputrescinium + H2O  (intracellular)
   Genes: MetaCyc_GJBO_3120_MONOMER or MetaCyc_GJBO_4958_MONOMER

21. L-Arginine,NADPH:oxygen oxidoreductase (nitric-oxide-forming), EC 1.14.13.165, 1.14.13.39
   4 H2O + 2 L-citrulline zwitterion + 2 nitric oxide + 3 NADP(+) <-> H(+) + 4 dioxygen + 3 NADPH + 2 L-argininium(1+)  (intracellular)
   Genes: Bpet2427

22. 2-(Nomega-L-arginino)succinate arginine-lyase (fumarate-forming), EC 4.3.2.1
   L-argininium(1+) + fumarate(2-) <-> (N(omega)-L-arginino)succinate(1-)  (intracellular)
   Genes: Bpet2870 or Bpet3880 or MetaCyc_GJBO_3939_MONOMER or MetaCyc_GJBO_2904_MONOMER

23. L-Citrulline:L-aspartate ligase (AMP-forming), EC 6.3.4.5
   H(+) + diphosphate(3-) + AMP + (N(omega)-L-arginino)succinate(1-) <-> L-citrulline zwitterion + ATP + L-aspartate(1-)  (intracellular)
   Genes: Bpet2689 or MetaCyc_GJBO_2717_MONOMER

24. L-Arginine iminohydrolase, EC 3.5.3.15, 3.5.3.6
   H2O + L-argininium(1+) <-> NH4(+) + L-citrulline zwitterion  (intracellular)
   Genes: Bpet2427 or MetaCyc_GJBO_2454_MONOMER

25. N-acetyl-L-citrulline amidohydrolase, EC 3.5.1.16, 3.5.1.-
   H2O + N-acetyl-L-citrullinate <-> L-citrulline zwitterion + acetate  (intracellular)
   Genes: Bpet1736 or Bpet2443 or Bpet4884 or MetaCyc_GJBO_1760_MONOMER or MetaCyc_GJBO_2470_MONOMER or MetaCyc_GJBO_4955_MONOMER

26. N2-Acetyl-L-ornithine amidohydrolase, EC 3.5.1.14, 3.5.1.16
   H2O + N(2)-acetyl-L-ornithine zwitterion <-> L-ornithinium(1+) + acetate  (intracellular)
   Genes: Bpet1736 or Bpet2443 or Bpet4884 or Bpet0541 or MetaCyc_GJBO_1760_MONOMER or MetaCyc_GJBO_2470_MONOMER or MetaCyc_GJBO_4955_MONOMER

27. L-Arginine amidinohydrolase, EC 3.5.3.1
   H2O + L-argininium(1+) <-> L-ornithinium(1+) + urea  (intracellular)
   Genes: Bpet2335 or MetaCyc_GJBO_2363_MONOMER

28. N2-Acetyl-L-ornithine:L-glutamate N-acetyltransferase, EC 2.3.1.35
   L-ornithinium(1+) + N-acetyl-L-glutamate(2-) <-> N(2)-acetyl-L-ornithine zwitterion + L-glutamate  (intracellular)
   Genes: Bpet0541 or Bpet1736 or Bpet2443 or Bpet4884 or MetaCyc_GJBO_544_MONOMER

29. L-erythro-4-hydroxyglutamate:2-oxoglutarate aminotransferase, EC 2.6.1.1, 2.6.1.23
   2-oxoglutarate + 4-hydroxy-L-glutamate(1-) <-> L-glutamate + D-4-hydroxy-2-oxoglutarate  (intracellular)
   Genes: Bpet3801 or Bpet4447 or Bpet4806

30. D-Aspartate:2-oxoglutarate aminotransferase, EC 2.6.1.21
   4-hydroxy-L-glutamate(1-) + oxaloacetate <-> D-4-hydroxy-2-oxoglutarate + D-aspartate(1-)  (intracellular)
   Genes: Bpet4806 or Bpet3801 or Bpet4447

31. D-4-Hydroxy-2-oxoglutarate glyoxylate-lyase, EC 4.1.1.3, 4.1.2.14, 4.1.3.16
   pyruvate + glyoxylate <-> D-4-hydroxy-2-oxoglutarate  (intracellular)
   Genes: Bpet0875

32. L-Glutamate 5-semialdehyde:NAD+ oxidoreductase, EC 1.5.1.12
   H2O + L-glutamic 5-semialdehyde zwitterion + NAD(+) <-> 2 H(+) + NADH(2-) + L-glutamate  (intracellular)
   Genes: Bpet2655

33. ATP:L-glutamate 5-phosphotransferase, EC 2.7.2.11
   ATP + L-glutamate <-> L-gamma-glutamyl phosphate(2-) + ADP  (intracellular)
   Genes: Bpet4680 or MetaCyc_GJBO_4750_MONOMER

34. L-glutamate-5-semialdehyde:NADP+ 5-oxidoreductase (phosphorylating), EC 1.2.1.41
   H(+) + L-gamma-glutamyl phosphate(2-) + NADPH <-> L-glutamic 5-semialdehyde zwitterion + NADP(+) + phosphate  (intracellular)
   Genes: Bpet3327 or MetaCyc_GJBO_3369_MONOMER

35. R03314
   H(+) + H2O + (S)-1-pyrroline-5-carboxylate <-> L-glutamic 5-semialdehyde zwitterion  (intracellular)

36. L-Proline:NADP+ 5-oxidoreductase, EC 1.5.1.2
   2 H(+) + (S)-1-pyrroline-5-carboxylate + NADPH <-> L-proline + NADP(+)  (intracellular)
   Genes: Bpet2320 or Bpet2655 or MetaCyc_GJBO_2348_MONOMER

37. trans-4-Hydroxy-L-proline:NADP+ 5-oxidoreductase, EC 1.5.1.12, 1.5.1.2
   H(+) + H(+) + NADPH + 1-pyrroline-3-hydroxy-5-carboxylate <-> NADP(+) + trans-4-hydroxy-L-proline zwitterion  (intracellular)
   Genes: Bpet2320

38. trans-4-Hydroxy-L-proline:NAD+ 5-oxidoreductase, EC 1.5.1.12, 1.5.1.2
   H(+) + H(+) + NADH(2-) + 1-pyrroline-3-hydroxy-5-carboxylate <-> NAD(+) + trans-4-hydroxy-L-proline zwitterion  (intracellular)
   Genes: Bpet2320

39. trans-4-Hydroxy-L-proline 2-epimerase, EC 5.1.1.8
   cis-4-hydroxy-D-proline zwitterion <-> trans-4-hydroxy-L-proline zwitterion  (intracellular)
   Genes: Bpet1262 or MetaCyc_GJBO_1276_MONOMER

40. trans-4-Hydroxy-L-proline:(acceptor) oxidoreductase, EC 1.5.-.-, 1.5.1.12, 1.5.99.8
   H(+) + FADH2 + 1-pyrroline-3-hydroxy-5-carboxylate <-> trans-4-hydroxy-L-proline zwitterion + FAD  (intracellular)
   Genes: Bpet2320

41. L-Proline:NAD+ 5-oxidoreductase, EC 1.5.1.2, 1.5.99.8
   H(+) + H(+) + NADH(2-) + (S)-1-pyrroline-5-carboxylate <-> L-proline + NAD(+)  (intracellular)
   Genes: Bpet2320 or Bpet2655

42. L-1-Pyrroline-3-hydroxy-5-carboxylate:NAD+ oxidoreductase, EC 1.5.1.-, 1.5.1.12
   2 H2O + NAD(+) + 1-pyrroline-3-hydroxy-5-carboxylate <-> H(+) + NADH(2-) + 4-hydroxy-L-glutamate(1-)  (intracellular)
   Genes: Bpet2655 or MetaCyc_GJBO_2683_MONOMER

43. L-1-Pyrroline-3-hydroxy-5-carboxylate:NADP+ oxidoreductase, EC 1.5.1.12
   2 H2O + NADP(+) + 1-pyrroline-3-hydroxy-5-carboxylate <-> H(+) + 4-hydroxy-L-glutamate(1-) + NADPH  (intracellular)
   Genes: Bpet2655

44. L-erythro-4-Hydroxyglutamate:NAD+ oxidoreductase, EC 1.5.1.12, 1.5.99.8
   H2O + L-4-hydroxyglutamate semialdehyde + NAD(+) <-> 2 H(+) + NADH(2-) + 4-hydroxy-L-glutamate(1-)  (intracellular)
   Genes: Bpet2655

45. R07417, EC 1.2.1.-
   H(+) + H(+) + NADH(2-) + 4-(L-gamma-glutamylamino)butanoate <-> gamma-glutamyl-gamma-aminobutyraldehyde + H2O + NAD(+)  (intracellular)
   Genes: Bpet2339

46. R07418, EC 1.2.1.-
   2 H(+) + 4-(L-gamma-glutamylamino)butanoate + NADPH <-> gamma-glutamyl-gamma-aminobutyraldehyde + H2O + NADP(+)  (intracellular)
   Genes: Bpet2339

47. 4-Aminobutyraldehyde:NAD+ oxidoreductase, EC 1.2.1.3
   H2O + 4-ammoniobutanal + NADP(+) <-> 2 H(+) + 4-aminobutanoate + NADPH  (intracellular)
   Genes: Bpet0032 or Bpet3496 or Bpet4685 or Bpet4702

48. 4-aminobutanal:NAD+ 1-oxidoreductase, EC 1.2.1.-, 1.2.1.19, 1.2.1.3
   H2O + 4-ammoniobutanal + NAD(+) <-> 2 H(+) + NADH(2-) + 4-aminobutanoate  (intracellular)
   Genes: Bpet0032 or Bpet3496 or Bpet4685 or Bpet4702

49. N4-Acetylaminobutanal:NAD+ oxidoreductase, EC 1.2.1.3
   2 H(+) + NADH(2-) + 4-acetamidobutanoate <-> 4-acetamidobutanal + H2O + NAD(+)  (intracellular)
   Genes: Bpet0032 or Bpet3496 or Bpet4685 or Bpet4702 or MetaCyc_GJBO_2462_MONOMER or MetaCyc_GJBO_4021_MONOMER or MetaCyc_GJBO_4188_MONOMER or MetaCyc_GJBO_4755_MONOMER or MetaCyc_GJBO_4773_MONOMER or MetaCyc_GJBO_5013_MONOMER or MetaCyc_GJBO_32_MONOMER or MetaCyc_GJBO_2367_MONOMER or MetaCyc_GJBO_3627_MONOMER

50. N-succinyl-L-glutamate 5-semialdehyde:NAD+ oxidoreductase, EC 1.2.1.71
   2 H(+) + NADH(2-) + N-(3-carboxylatopropanoyl)-L-glutamate(3-) <-> N-succinyl-L-glutamic 5-semialdehyde(2-) + H2O + NAD(+)  (intracellular)
   Genes: MetaCyc_GJBO_4021_MONOMER or MetaCyc_GJBO_4188_MONOMER or MetaCyc_GJBO_4755_MONOMER or MetaCyc_GJBO_4773_MONOMER or MetaCyc_GJBO_5013_MONOMER

51. N2-succinyl-L-ornithine:2-oxoglutarate 5-aminotransferase, EC 2.6.1.81
   N(2)-succinyl-L-ornithinate(1-) + 2-oxoglutarate <-> N-succinyl-L-glutamic 5-semialdehyde(2-) + L-glutamate  (intracellular)
   Genes: MetaCyc_GJBO_42_MONOMER

52. L-Glutamine amidohydrolase, EC 1.4.1.13, 1.4.7.1, 3.5.1.2, 3.5.1.38, 4.3.3.6, 6.3.5.4, 6.3.5.5
   H2O + L-glutamine zwitterion <-> NH4(+) + L-glutamate  (intracellular)
   Genes: Bpet2274 or MetaCyc_GJBO_153_MONOMER or MetaCyc_GJBO_154_MONOMER or MetaCyc_GJBO_1344_MONOMER or MetaCyc_GJBO_3596_MONOMER or MetaCyc_GJBO_3597_MONOMER or MetaCyc_GJBO_4089_MONOMER

53. N-succinyl-L-glutamate amidohydrolase, EC 3.5.1.96
   succinate(2-) + L-glutamate <-> N-(3-carboxylatopropanoyl)-L-glutamate(3-) + H2O  (intracellular)

54. L-ornithine ammonia-lyase (cyclizing; L-proline-forming), EC 4.3.1.12
   L-ornithinium(1+) <-> L-proline + NH4(+)  (intracellular)
   Genes: Bpet0287 or Bpet0748 or Bpet2827 or MetaCyc_GJBO_289_MONOMER or MetaCyc_GJBO_759_MONOMER or MetaCyc_GJBO_2860_MONOMER

55. 1-Pyrroline-4-hydroxy-2-carboxylate aminohydrolase (decyclizing), EC 3.5.4.22
   H(+) + 4-hydroxy-1-pyrroline-2-carboxylate + H2O <-> NH4(+) + 2,5-dioxopentanoate  (intracellular)
   Genes: MetaCyc_GJBO_1284_MONOMER

56. Creatinine iminohydrolase, EC 3.5.4.1, 3.5.4.21
   H(+) + creatinine + H2O <-> NH4(+) + N-methylhydantoin  (intracellular)

57. N-Methylimidazolidine-2,4-dione amidohydrolase (ATP-hydrolysing), EC 3.5.2.14
   2 H(+) + N-carbamoylsarcosinate + ADP + phosphate <-> N-methylhydantoin + 2 H2O + ATP  (intracellular)
   Genes: Bpet1112 or MetaCyc_GJBO_1116_MONOMER or MetaCyc_GJBO_1124_MONOMER

58. L-proline:(acceptor) oxidoreductase, EC 1.5.99.8
   H(+) + AH2 + (S)-1-pyrroline-5-carboxylate <-> L-proline + an oxidized electron acceptor  (intracellular)
   Genes: Bpet2655 or Bpet2320

59. R00135, EC 3.4.11.5
   H2O + a peptide <-> L-proline + a peptide  (intracellular)
   Genes: Bpet4322

60. Carbamoyl-phosphate:L-ornithine carbamoyltransferase, EC 2.1.3.3
   H(+) + L-citrulline zwitterion + phosphate <-> L-ornithinium(1+) + carbamoyl phosphate(2-)  (intracellular)
   Genes: MetaCyc_GJBO_2716_MONOMER

61. Urea:carbon-dioxide ligase (ADP-forming), EC 6.3.4.6
   H(+) + urea-1-carboxylate + ADP + phosphate <-> urea + ATP + bicarbonate  (intracellular)
   Genes: Bpet0293

62. ATP:N-acetyl-L-glutamate 5-phosphotransferase, EC 2.7.2.8
   ATP + N-acetyl-L-glutamate(2-) <-> N-acetyl-L-gamma-glutamyl phosphate(3-) + ADP  (intracellular)
   Genes: Bpet0434 or MetaCyc_GJBO_437_MONOMER